Ribosome - Cronobacter malonaticus CMCC45402
KEGG pathway csi03010
Organism: Cronobacter malonaticus CMCC45402 (Prokaryotes > Bacteria > Enterobacteria > Cronobacter)
Genes are placed on KEGG's reference pathway by orthology. The organism may not use every step.
Class: Genetic Information Processing > Translation

Genes:
  P262_03683: 30S ribosomal protein S1 [K02945]
  P262_04675: hypothetical protein [K02967]
  P262_00490: hypothetical protein [K02982]
  P262_00510: ribosomal protein S4 [K02986]
  P262_00503: hypothetical protein [K02988]
  P262_00731: hypothetical protein [K02990]
  P262_00474: hypothetical protein [K02992]
  P262_00498: rpsH protein [K02994]
  P262_05311: rpsI protein [K02996]
  P262_00482: ribosomal protein S10 [K02946]
  P262_00473: 30S ribosomal protein S12 [K02950]
  P262_00509: 30S ribosomal protein S13 [K02952]
  P262_00497: hypothetical protein [K02954]
  P262_05243: 30S ribosomal protein S15 [K02956]
  P262_01356: 30S ribosomal protein S16 [K02959]
  P262_00493: hypothetical protein [K02961]
  P262_00733: hypothetical protein [K02963]
  P262_04875: 30S ribosomal protein S20 [K02968]
  P262_00932: ribosomal protein S21 [K02970]
  P262_05408: hypothetical protein [K02863]
  P262_00486: 50S ribosomal protein L2 [K02886]
  P262_00483: hypothetical protein [K02906]
  P262_00484: hypothetical protein [K02926]
  P262_00496: hypothetical protein [K02931]
  P262_00499: hypothetical protein [K02933]
  P262_05405: hypothetical protein [K02935]
  P262_00734: hypothetical protein [K02939]
  P262_05407: hypothetical protein [K02864]
  P262_05410: hypothetical protein [K02867]
  P262_05312: 50S ribosomal protein L13 [K02871]
  P262_00494: hypothetical protein [K02874]
  P262_00506: rplO protein [K02876]
  P262_00491: 50S ribosomal protein L16 [K02878]
  P262_00512: 50S ribosomal protein L17 [K02879]
  P262_00500: hypothetical protein [K02881]
  P262_01360: hypothetical protein [K02884]
  P262_03288: hypothetical protein [K02887]
  P262_00489: hypothetical protein [K02890]
  P262_00485: rpL23-SA fusion protein [K02892]
  P262_00495: hypothetical protein [K02895]
  P262_01899: hypothetical protein [K02897]
  P262_05269: hypothetical protein [K02899]
  P262_05667: 50S ribosomal protein L28 [K02902]
  P262_00492: hypothetical protein [K02904]
  P262_00504: 50S ribosomal protein L30 [K02907]
  P262_00206: hypothetical protein [K02909]
  P262_04194: hypothetical protein [K02909]
  P262_03463: hypothetical protein [K02911]
  P262_05665: hypothetical protein [K02913]
  P262_05816: hypothetical protein [K02914]
  P262_03290: 50S ribosomal protein L35 [K02916]
  P262_04193: hypothetical protein [K02919]
  P262_rRNA17: 16S ribosomal RNA [K01977]
  P262_rRNA16: 16S ribosomal RNA [K01977]
  P262_rRNA18: 16S ribosomal RNA [K01977]
  P262_rRNA19: 16S ribosomal RNA [K01977]
  P262_rRNA20: 16S ribosomal RNA [K01977]
  P262_rRNA21: 16S ribosomal RNA [K01977]
  P262_rRNA22: 16S ribosomal RNA [K01977]
  P262_rRNA1: 23S ribosomal RNA [K01980]
  P262_rRNA6: 23S ribosomal RNA [K01980]
  P262_rRNA2: 23S ribosomal RNA [K01980]
  P262_rRNA7: 23S ribosomal RNA [K01980]
  P262_rRNA4: 23S ribosomal RNA [K01980]
  P262_rRNA3: 23S ribosomal RNA [K01980]
  P262_rRNA5: 23S ribosomal RNA [K01980]
  P262_rRNA12: 5S ribosomal RNA [K01985]
  P262_rRNA8: 5S ribosomal RNA [K01985]
  P262_rRNA15: 5S ribosomal RNA [K01985]
  P262_rRNA14: 5S ribosomal RNA [K01985]
  P262_rRNA10: 5S ribosomal RNA [K01985]
  P262_rRNA9: 5S ribosomal RNA [K01985]
  P262_rRNA11: 5S ribosomal RNA [K01985]
  P262_rRNA13: 5S ribosomal RNA [K01985]
